SRR9206004.asm1 (Gibbons-Lab/2021_microbiome_course_data): Inorganic Ion Transport and Metabolism
Organism: an organism or community that the file does not name
49 reactions and 55 genes.
The model file names no subsystems; reactions are grouped by the subsystem or pathway that their identifiers have in BiGG, VMH, KEGG or MetaCyc, so a group may be only a fragment of its pathway.

- Calcium [cytosol] + Sodium [periplasm] <=> Calcium [periplasm] + Sodium [cytosol]. Calcium / sodium antiporter (1:1), encoded by k141_7_8.
- ATP [cytosol] + Copper [cytosol] + H2O [cytosol] => ADP [cytosol] + Copper [periplasm] + H+ [cytosol] + Phosphate [cytosol]. Copper (Cu+2) ABC transporter (periplasm) (EC 3.6.3.4), encoded by k141_12_236 or k141_39_364.
- ATP [cytosol] + Fe2+ [periplasm] + H2O [cytosol] => ADP [cytosol] + Fe2+ [cytosol] + H+ [cytosol] + Phosphate [cytosol]. Iron (II) transport via ABC system (periplasm), encoded by k141_39_250.
- 4 Fe2+ + 4 H+ + O2 => 4 Iron (Fe3+) + 2 H2O in the cytosol. Ferroxidase (EC 1.16.3.1), encoded by k141_39_330.
- Fe2+ [periplasm] + H+ [periplasm] => Fe2+ [cytosol] + H+ [cytosol]. Iron (II) transport in via proton symport (periplasm), encoded by k141_12_672.
- ATP [cytosol] + Fe(III)dicitrate [periplasm] + H2O [cytosol] => ADP [cytosol] + 2 Citrate [cytosol] + Iron (Fe3+) [cytosol] + H+ [cytosol] + Phosphate [cytosol]. Iron transport from ferric-dicitrate via ABC system (periplasm), encoded by k141_39_314 or (k141_27_6 and k141_39_315) or (k141_12_373 and k141_32_4 and k141_39_315).
- ATP [cytosol] + Fe-enterobactin [periplasm] + H2O [cytosol] => ADP [cytosol] + Fe-enterobactin [cytosol] + H+ [cytosol] + Phosphate [cytosol]. Fe-enterobactin transport via ABC system (periplasm) (EC 3.6.3.34), encoded by k141_12_373 and k141_32_4.
- FADH2 + 2 Fe-enterobactin => 2 Enterochelin + FAD + 2 Fe2+ + 2 H+ in the cytosol. Fe-enterobactin reduction (Fe(III)-unloading), no gene assigned.
- Enterochelin [periplasm] + H+ [periplasm] => Enterochelin [extracellular space] + H+ [cytosol]. Enterochelin transport (secretion periplasm), no gene assigned.
- 4 Fe2+ + 4 H+ + O2 => 4 Iron (Fe3+) + 2 H2O in the periplasm. Ferroxidase (EC 1.16.3.1), no gene assigned.
- ATP [cytosol] + Iron (Fe3+) [periplasm] + H2O [cytosol] => ADP [cytosol] + Iron (Fe3+) [cytosol] + H+ [cytosol] + Phosphate [cytosol]. Iron (III) transport via ABC system (periplasm to cytoplasm) (EC 3.6.3.30), encoded by k141_5_287.
- Hydrogen sulfide + 2 O2 => 2 H+ + Sulfate in the cytosol. Hydrogen sulfide oxidation, spontaneous (no gene).
- ATP [cytosol] + H2O [cytosol] + Mercury charged 2 [cytosol] => ADP [cytosol] + H+ [cytosol] + Mercury charged 2 [periplasm] + Phosphate [cytosol]. Mercury (Hg+2) ABC transporter (periplasm), encoded by k141_39_364.
- Magnesium [periplasm] => Magnesium [cytosol]. Magnesium (+2) transport in via diffusion, encoded by k141_29_46.
- ATP [cytosol] + H2O [cytosol] + Magnesium [periplasm] => ADP [cytosol] + H+ [cytosol] + Magnesium [cytosol] + Phosphate [cytosol]. Magnesium (Mg+2) ABC transporter (ubtake, periplasm) (EC 3.6.3.2), encoded by k141_1_468 or k141_48_65 or (k141_21_98 and k141_29_46).
- 2 H+ [periplasm] + Sodium [cytosol] => 2 H+ [cytosol] + Sodium [periplasm]. Sodium proton antiporter (H:NA is 2) (periplasm), encoded by k141_12_665.
- H+ [periplasm] + Sodium [cytosol] => H+ [cytosol] + Sodium [periplasm]. Sodium transport out via proton antiport (cytoplasm to periplasm), encoded by k141_1_233 or k141_21_64 or k141_36_90 or k141_39_257 or k141_5_252.
- Ammonium [periplasm] <=> Ammonium [cytosol]. Ammonia reversible transport (periplasm), spontaneous (no gene).
- Nitrite [cytosol] + Nitrate [periplasm] => Nitrite [periplasm] + Nitrate [cytosol]. Nitrate transport in via nitrite antiport (periplasm), no gene assigned.
- O2 [periplasm] <=> O2 [cytosol]. O2 transport via diffusion (periplasm), spontaneous (no gene).
- Phosphate [cytosol] => Phosphate [periplasm]. Phosphate export via facillated diffusion (periplasm), encoded by k141_48_55.
- ATP [cytosol] + H2O [cytosol] + Phosphate [periplasm] => ADP [cytosol] + H+ [cytosol] + 2 Phosphate [cytosol]. Phosphate transport via ABC system (uptake, periplasm) (EC 3.6.3.27), encoded by k141_5_410 and k141_5_411 and k141_5_412.
- ATP [cytosol] + H2O [cytosol] + Salmochelin-S4-Fe-III [periplasm] => ADP [cytosol] + H+ [cytosol] + Phosphate [cytosol] + Salmochelin-S4-Fe-III [cytosol]. Salmochelin S4 Fe III transport via ABC system periplasm, encoded by k141_12_373 and k141_32_4.
- FADH2 + 2 Salmochelin-S4-Fe-III => FAD + 2 Fe2+ + 4 H+ + 2 Salmochelin-S4 in the cytosol. Salmochelin S4 Fe III reduction Fe III unloading, no gene assigned.
- H+ [periplasm] + Salmochelin-S4 [periplasm] => H+ [cytosol] + Salmochelin-S4 [extracellular space]. Salmochelin S4 transport secretion periplasm, no gene assigned.
- Selenite [extracellular space] <=> Selenite [cytosol]. Selenite transport via diffusion, cytosol, no gene assigned.
- 2 H+ [periplasm] + Selenate [periplasm] => 2 H+ [cytosol] + Selenate [cytosol]. Selenate transport via proton symport (periplasm), encoded by k141_12_245 or k141_21_250 or k141_39_29.
- H+ [periplasm] + Sulfate [periplasm] => H+ [cytosol] + Sulfate [cytosol]. Sulfate transport in via proton symport (periplasm to cytoplasm), encoded by k141_7_70.
- ATP [cytosol] + H2O [cytosol] + Sulfate [periplasm] => ADP [cytosol] + H+ [cytosol] + Phosphate [cytosol] + Sulfate [cytosol]. Sulfate transport via ABC system (periplasm) (EC 3.6.3.25), encoded by k141_12_245 or k141_12_338 or k141_14_110 or k141_21_250 or k141_39_29 or k141_5_411 or k141_5_88 or k141_5_9 or (k141_5_411 and k141_5_88).
- ATP [cytosol] + H2O [cytosol] + Thiosulfate [periplasm] => ADP [cytosol] + H+ [cytosol] + Phosphate [cytosol] + Thiosulfate [cytosol]. Thiosulfate transport via ABC system (periplasm) (EC 3.6.3.25), encoded by k141_12_245 or k141_12_338 or k141_14_110 or k141_21_250 or k141_39_29.
- ATP [cytosol] + Cadmium [cytosol] + H2O [cytosol] => ADP [cytosol] + Cadmium [periplasm] + H+ [cytosol] + Phosphate [cytosol]. Cadmium (Cd+2) ABC transporter (periplasm) (EC 3.6.3.3, 3.6.3.46), encoded by k141_39_364.
- Cadmium [periplasm] => Cadmium [cytosol]. Cadmium (+2) transport in via permease (no H+), no gene assigned.
- Cadmium [cytosol] + H+ [periplasm] => Cadmium [periplasm] + H+ [cytosol]. Cadmium (Cd+2) transport out via proton antiport (periplasm), encoded by k141_12_793.
- 2 Chloride [cytosol] + H+ [periplasm] => 2 Chloride [periplasm] + H+ [cytosol]. Chloride transport out via proton antiport (2:1) (periplasm), encoded by k141_21_498 or k141_39_454.
- Chloride [periplasm] => Chloride [cytosol]. Chloride ion transport in via diffusion (periplasm), no gene assigned.
- ATP [cytosol] + Co2+ [cytosol] + H2O [cytosol] => ADP [cytosol] + Co2+ [periplasm] + H+ [cytosol] + Phosphate [cytosol]. Cobalt (Co+2) ABC transporter (periplasm), encoded by k141_24_30 or k141_39_364.
- ATP [cytosol] + Co2+ [periplasm] + H2O [cytosol] => ADP [cytosol] + Co2+ [cytosol] + H+ [cytosol] + Phosphate [cytosol]. Cobalt II transport via ABC system periplasm I, encoded by k141_24_30 or k141_5_117.
- Co2+ [cytosol] + H+ [periplasm] => Co2+ [periplasm] + H+ [cytosol]. Cobalt (Co+2) transport out via proton antiport (periplasm), encoded by k141_12_793.
- ATP [cytosol] + H2O [cytosol] + Potassium [periplasm] => ADP [cytosol] + H+ [cytosol] + Potassium [cytosol] + Phosphate [cytosol]. Potassium ABC transporter (periplasm) (EC 3.6.3.10, 3.6.3.12), encoded by (k141_1_115 and k141_1_116) or (k141_1_114 and k141_1_115 and k141_1_116) or (k141_1_112 and k141_1_114 and k141_1_115 and k141_1_116).
- H+ [periplasm] + Potassium [cytosol] => H+ [cytosol] + Potassium [periplasm]. Potassium transport out via proton antiport (periplasm), encoded by k141_12_329 or k141_21_64 or k141_33_33 or k141_36_90 or k141_39_354 or k141_5_252.
- H+ [periplasm] + Potassium [periplasm] => H+ [cytosol] + Potassium [cytosol]. Potassium transport in via proton symport (periplasm), encoded by k141_21_95 or k141_33_42 or k141_39_451 or k141_5_254 or (k141_33_43 and k141_5_254).
- H+ [periplasm] + Manganese [cytosol] => H+ [cytosol] + Manganese [periplasm]. Manganese (Mn+2) transport out via proton antiport (periplasm), encoded by k141_12_793.
- ATP [cytosol] + H2O [cytosol] + Manganese [periplasm] => ADP [cytosol] + H+ [cytosol] + Manganese [cytosol] + Phosphate [cytosol]. Manganese Mn2 transport via ABC system periplasm (EC 3.6.3.35), encoded by k141_24_35 or k141_2_2 or (k141_27_6 and k141_29_96) or (k141_29_96 and k141_2_2).
- ATP [cytosol] + H2O [cytosol] + Nickel [cytosol] => ADP [cytosol] + H+ [cytosol] + Nickel [periplasm] + Phosphate [cytosol]. Nickle (Ni+2) ABC transporter (periplasm) (EC 3.6.3.24), encoded by k141_39_364.
- ATP [cytosol] + H2O [cytosol] + Nickel [periplasm] => ADP [cytosol] + H+ [cytosol] + Nickel [cytosol] + Phosphate [cytosol]. Nickel transport via ABC system (uptake, periplasm) (EC 3.6.3.24), encoded by k141_1_413 or k141_1_468 or k141_24_30.
- H+ [periplasm] + Nickel [cytosol] => H+ [cytosol] + Nickel [periplasm]. Nickle (Ni+2) transport out via proton antiport (periplasm), encoded by k141_12_793.
- ATP [cytosol] + H2O [cytosol] + Zinc [cytosol] => ADP [cytosol] + H+ [cytosol] + Phosphate [cytosol] + Zinc [periplasm]. Zinc (Zn+2) ABC transporter, efflux (periplasm) (EC 3.6.3.5), encoded by k141_39_364.
- ATP [cytosol] + H2O [cytosol] + Zinc [periplasm] => ADP [cytosol] + H+ [cytosol] + Phosphate [cytosol] + Zinc [cytosol]. Zinc (Zn+2) transport via ABC system (periplasm) (EC 3.6.3.5), encoded by k141_2_2 or (k141_27_6 and k141_29_96) or (k141_29_96 and k141_2_2).
- H+ [periplasm] + Zinc [cytosol] => H+ [cytosol] + Zinc [periplasm]. Zinc (Zn+2) transport out via proton antiport (periplasm), encoded by k141_12_793.